A KEGG organism pathway
Organism: Streptococcus pyogenes MGAS9429 (serotype M12) (Prokaryotes > Bacteria > Bacilli > Streptococcus)
Projected from a reference pathway through KEGG orthologs, so not all of it need apply to this organism.

## Reaction sequence 1
Step 1: Starch => D-Glucose 1-phosphate. Starch + Orthophosphate <=> Amylose + D-Glucose 1-phosphate (R02111, EC 2.4.1.1). Catalysed by glycogen phosphorylase: glgP (MGAS9429_Spy1101); 4-alpha-glucanotransferase: malM (MGAS9429_Spy1102).
Step 2: D-Glucose 1-phosphate <=> D-Glucose 6-phosphate (R08639, EC 5.4.2.2). Catalysed by phosphoglucomutase: pgmA (MGAS9429_Spy1041), MGAS9429_Spy1229.

## Further reactions
  D-Glucose 1-phosphate => UDP-glucose. UTP + D-Glucose 1-phosphate <=> Diphosphate + UDP-glucose (R00289, EC 2.7.7.9). Catalysed by UTP--glucose-1-phosphate uridylyltransferase: hasC2 (MGAS9429_Spy0194), hasC (MGAS9429_Spy1864).
  D-Glucose => D-Glucose 6-phosphate. ATP + D-Glucose <=> ADP + D-Glucose 6-phosphate (R00299, EC 2.7.1.2). Catalysed by glucokinase: glcK (MGAS9429_Spy1252).
  D-Glucose 6-phosphate <=> D-Fructose 6-phosphate (R00771, EC 5.3.1.9). Catalysed by glucose-6-phosphate isomerase: pgi (MGAS9429_Spy0187).
  alpha,alpha'-Trehalose 6-phosphate => D-Glucose + D-Glucose 6-phosphate. H2O + alpha,alpha'-Trehalose 6-phosphate <=> D-Glucose + D-Glucose 6-phosphate (R00837, EC 3.2.1.93). Catalysed by trehalose-6-phosphate hydrolase: dexS (MGAS9429_Spy1794).
  alpha,alpha-Trehalose => alpha,alpha'-Trehalose 6-phosphate. alpha,alpha-Trehalose + Protein N(pi)-phospho-L-histidine <=> alpha,alpha'-Trehalose 6-phosphate + Protein histidine (R02780, EC 2.7.1.201). Catalysed by trehalose PTS system EIIBC or EIIBCA component: MGAS9429_Spy1795.
  Cellobiose => 6-Phospho-beta-D-glucosyl-(1,4)-D-glucose. Protein N(pi)-phospho-L-histidine + Cellobiose <=> Protein histidine + 6-Phospho-beta-D-glucosyl-(1,4)-D-glucose (R11172, EC 2.7.1.205). Catalysed by cellobiose PTS system EIIA component: MGAS9429_Spy1124, MGAS9429_Spy1756; cellobiose PTS system EIIB component: MGAS9429_Spy1125, MGAS9429_Spy1755; cellobiose PTS system EIIC component: MGAS9429_Spy1122, MGAS9429_Spy1754.
  6-Phospho-beta-D-glucosyl-(1,4)-D-glucose => D-Glucose 6-phosphate + D-Glucose. 6-Phospho-beta-D-glucosyl-(1,4)-D-glucose + H2O <=> D-Glucose + D-Glucose 6-phosphate (R00839, EC 3.2.1.86). Catalysed by 6-phospho-beta-glucosidase: bglA (MGAS9429_Spy0468), bglA2 (MGAS9429_Spy1128), MGAS9429_Spy1307.
  Maltose => Maltose 6'-phosphate. Protein N(pi)-phospho-L-histidine + Maltose <=> Protein histidine + Maltose 6'-phosphate (R04111, EC 2.7.1.208). Catalysed by maltose PTS system EIICB or EIICBA component: MGAS9429_Spy1693.
  Maltose 6'-phosphate => Maltose. Maltose 6'-phosphate + H2O <=> Maltose + Orthophosphate (R10486, EC 3.1.3.90). Catalysed by maltose 6'-phosphate phosphatase: MGAS9429_Spy1692.
  Maltose => D-Glucose + Amylose. Amylose + n D-Glucose <=> n Maltose (R05196, EC 2.4.1.25). Catalysed by 4-alpha-glucanotransferase: malM.
  Sucrose => D-Glucose + D-Fructose. Sucrose + H2O <=> D-Fructose + D-Glucose (R00801, EC 3.2.1.26). Catalysed by beta-fructofuranosidase: scrB (MGAS9429_Spy1547).
  D-Fructose => D-Fructose 6-phosphate. ATP + D-Fructose <=> ADP + D-Fructose 6-phosphate (R00760, EC 2.7.1.4). Catalysed by fructokinase: scrK (MGAS9429_Spy1543).
  Sucrose => Sucrose 6-phosphate. Sucrose + Protein N(pi)-phospho-L-histidine <=> Sucrose 6-phosphate + Protein histidine (R00811, EC 2.7.1.211). Catalysed by sucrose PTS system EIIBCA or EIIBC component: scrA (MGAS9429_Spy1546).
  Sucrose 6-phosphate => D-Fructose + D-Glucose 6-phosphate. Sucrose 6-phosphate + H2O <=> D-Fructose + D-Glucose 6-phosphate (R03921, EC 3.2.1.26). Catalysed by beta-fructofuranosidase: scrB.

The pathway described above: Starch and sucrose metabolism - Streptococcus pyogenes MGAS9429 (serotype M12)
KEGG pathway spk00500
Class: Metabolism > Carbohydrate metabolism
